EMBL GEMs Rhizobium rhizosphaerae MH17: Folate Metabolism
Organism: Rhizobium rhizosphaerae MH17
11 reactions and 12 genes.
The model file names no subsystems; reactions are grouped by the subsystem or pathway that their identifiers have in BiGG, VMH, KEGG or MetaCyc, so a group may be only a fragment of its pathway.

1. Dihydrofolate reductase (DHFOR2)
   7,8-Dihydrofolate + NADP+ ⇌ NADPH + Folate  (cytosol)
   Genes: WP_075633577.1

2. Glycolaldehyde dehydrogenase (GCALDD), EC 1.2.1.21
   Glycolaldehyde + H2O + NAD+ → Glycolate + 2 H+ + NADH  (cytosol)
   Genes: WP_075635498.1 or WP_075636835.1

3. Methylenetetrahydrofolate dehydrogenase (NADP) (MTHFD), EC 1.5.1.5
   5,10-Methylenetetrahydrofolate + NADP+ ⇌ 5,10-Methenyltetrahydrofolate + NADPH  (cytosol)
   Genes: WP_075634064.1 or WP_075635150.1

4. Methenyltetrahydrofolate cyclohydrolase (MTHFC), EC 3.5.4.9
   H2O + 5,10-Methenyltetrahydrofolate ⇌ 10-Formyltetrahydrofolate + H+  (cytosol)
   Genes: WP_075634064.1 or WP_075635150.1

5. Formyltetrahydrofolate deformylase (FTHFD), EC 3.5.1.10
   10-Formyltetrahydrofolate + H2O → Formate + H+ + 5,6,7,8-Tetrahydrofolate  (cytosol)
   Genes: WP_075633140.1

6. Tetrahydrofolate aminomethyltransferase (THFAT), EC 2.1.2.10
   H2O + 5,10-Methenyltetrahydrofolate → 5-Formyltetrahydrofolate + H+  (cytosol)
   Genes: WP_075633791.1

7. 5 formethyltetrahydrofolate cyclo ligase (FTHFCL), EC 6.3.3.2
   5-Formyltetrahydrofolate + ATP → ADP + 5,10-Methenyltetrahydrofolate + Phosphate  (cytosol)
   Genes: WP_075636410.1

8. Methylenetetrahydrofolate dehydrogenase  NAD (MTHFD2i), EC 1.5.1.15
   5,10-Methylenetetrahydrofolate + NAD+ → 5,10-Methenyltetrahydrofolate + NADH  (cytosol)
   Genes: WP_075636108.1

9. 5,10-methylenetetrahydrofolate reductase (NADH) (MTHFR2), EC 1.5.1.20
   2 H+ + 5,10-Methylenetetrahydrofolate + NADH → 5-Methyltetrahydrofolate + NAD+  (cytosol)
   Genes: WP_075633526.1

10. 5,10-methylenetetrahydrofolate reductase (NADH) (MTHFR2_1), EC 1.5.1.20
   H+ + 5,10-Methylenetetrahydrofolate + NADH → 5-Methyltetrahydrofolate + NAD+  (cytosol)
   Genes: WP_075633526.1

11. 5 10 methylenetetrahydrofolatereductase  NADPH (MTHFR3), EC 1.5.1.20
   2 H+ + 5,10-Methylenetetrahydrofolate + NADPH → 5-Methyltetrahydrofolate + NADP+  (cytosol)
   Genes: WP_075633611.1 or WP_075634729.1

Genes: WP_075633577.1, WP_075636410.1, WP_075633140.1, WP_075635498.1, WP_075636835.1, WP_075634064.1, WP_075635150.1, WP_075636108.1, WP_075633526.1, WP_075633611.1, WP_075634729.1, WP_075633791.1